Riboflavin metabolism in Streptococcus sp. HSISS1
Subsystem of 1316410.3 (emmamglass/PATHGENN), a genome-scale metabolic model of Streptococcus sp. HSISS1. It holds 4 reactions and 14 genes.
The model file names no subsystems; reactions are grouped by the subsystem or pathway that their identifiers have in BiGG, VMH, KEGG or MetaCyc, so a group may be only a fragment of its pathway.
The model names genes by KEGG entries, such as vil:CFK37_10160. These are probably homologs, not this organism's own genes.

reaction | equation | compartment | EC | gene rule | PMID
rxn31834_c: 5-amino-6-(5-phosphoribitylamino)uracil phosphatase | 5-Amino-6--5-phosphoribitylaminouracil + H2O → 4--1-D-Ribitylamino-5-aminouracil + Phosphate | cytosol | 3.1.3.-, 3.1.3.104 | vil:CFK37_10160 or erm:EYR00_04730 or ssah:HSISS4_00894 or exm:U719_03995 or stf:Ssal_01859 or cyo:CD187_15730 or pof:GS400_19460 or baq:BACAU_0363 or jpo:G7058_09715 or bcir:C2I06_06820 or tap:GZ22_16175 | -
rxn38689_c: Fmn Hydrolase | FMN + H2O → Riboflavin + Phosphate + H+ | cytosol | 3.1.3.-, 3.1.3.102, 3.1.3.2 | erm:EYR00_04730 or ssah:HSISS4_00894 or cyo:CD187_15730 or jpo:G7058_09715 | -
rxn32424_c: ATP:riboflavin 5'-phosphotransferase | ATP + Riboflavin ⇌ ADP + FMN | cytosol | 2.7.1.26 | sbr:SY1_23010 or ssah:HSISS4_00944 or clo:HMPREF0868_0253 | -
rxn33129_c: ATP:FMN adenylyltransferase | ATP + FMN → PPi + FAD | cytosol | 2.7.7.2 | sbr:SY1_23010 or ssah:HSISS4_00944 or clo:HMPREF0868_0253 | -

Genes: vil:CFK37_10160, erm:EYR00_04730, ssah:HSISS4_00894, exm:U719_03995, stf:Ssal_01859, cyo:CD187_15730, pof:GS400_19460, baq:BACAU_0363, jpo:G7058_09715, bcir:C2I06_06820, tap:GZ22_16175, sbr:SY1_23010, ssah:HSISS4_00944, clo:HMPREF0868_0253